peptidoglycan recycling I in an organism or community that the file does not name
Subsystem of bin1 (pavan-kumar-s/community_modelling), a genome-scale metabolic model of an organism or community that the file does not name. It holds 24 reactions and 9 genes.

- H2O + Chitobiose => 2 N-Acetyl-D-glucosamine in the cytosol. chitobiose N-acetylglucosaminohydrolase (EC 3.2.1.52, 3.2.1.29, 3.2.1.30), encoded by NODE_22_89587_88571.
- D-Glucosamine1-phosphate <=> D-Glucosamine phosphate in the cytosol. D-Glucosamine 1-phosphate 1,6-phosphomutase (EC 5.4.2.10), encoded by NODE_2_706353_705019.
- H2O + GA2 => LacCer + N-Acetyl-D-chondrosamine in the cytosol. beta-D-Galactosyl-1,4-beta-D-glucosylceramide N-acetylhexosaminohydrolase (EC 3.2.1.52, 3.2.1.29, 3.2.1.30), encoded by NODE_22_89587_88571.
- H2O + N-Acetylmuramoyl-Ala <=> L-Alanine + N-Acetyl-D-muramoate in the cytosol. N-Acetylmuramoyl-Ala amidohydrolase (EC 3.5.1.28, 3.4.19.10), encoded by NODE_5_278590_279147.
- H2O + Globoside => N-Acetyl-D-chondrosamine + Trihexosylceramide in the cytosol. Trihexosylceramide N-acetylhexosaminohydrolase (EC 3.2.1.52, 3.2.1.29, 3.2.1.30), encoded by NODE_22_89587_88571.
- H2O + N-Acetyl-D-galactosamine 6-phosphate <=> Acetate + D-Galactosamine 6-phosphate in the cytosol. N-Acetyl-D-galactosamine 6-phosphate amidohydrolase (EC 3.5.1.25, 3.5.1.80), encoded by NODE_2_668994_670097 or NODE_3_460395_459265.
- Acetyl-CoA + D-Glucosamine1-phosphate => H+ + CoA + N-Acetyl-D-glucosamine1-phosphate in the cytosol. Acetyl-CoA:D-glucosamine-1-phosphate N-acetyltransferase (EC 2.3.1.157), encoded by NODE_11_263193_261826.
- UTP + N-Acetyl-D-glucosamine1-phosphate <=> PPi + UDP-N-acetylglucosamine in the cytosol. UTP:N-acetyl-alpha-D-glucosamine-1-phosphate uridylyltransferase (EC 2.7.7.23), encoded by NODE_11_263193_261826.
- Phosphoenolpyruvate + UDP-N-acetylglucosamine => Phosphate + UDP-N-acetylglucosamine enolpyruvate in the cytosol. Phosphoenolpyruvate:UDP-N-acetyl-D-glucosamine 1-carboxyvinyl-transferase (EC 2.5.1.7), encoded by NODE_2_718841_717597.
- H+ + NADH + UDP-N-acetylglucosamine enolpyruvate => NAD + UDP-MurNAc in the cytosol. UDP-N-acetylmuramate:NADP+ oxidoreductase (EC 1.3.1.98, 1.1.1.158), no gene assigned.
- H+ + NADPH + UDP-N-acetylglucosamine enolpyruvate => NADP + UDP-MurNAc in the cytosol. UDP-N-acetylmuramate:NADP+ oxidoreductase (EC 1.3.1.98, 1.1.1.158), no gene assigned.
- H2O + GM2 => N-Acetyl-D-chondrosamine + GM3 in the cytosol. N-Acetyl-D-galactosaminyl-(N-acetylneuraminyl)-D-galactosyl-D- glucosylceramide N-acetylhexosaminohydrolase (EC 3.2.1.52, 3.2.1.29, 3.2.1.30), encoded by NODE_22_89587_88571.
- H2O + MurNAc 6-phosphate => H+ + D-Lactate + N-Acetyl-D-glucosamine 6-phosphate in the cytosol. N-acetylmuramate 6-phosphate hydro-lyase (N-acetyl-D-glucosamine 6-phosphate forming) (EC 4.2.1.126), encoded by NODE_11_171254_170370.
- H2O + N-Acetyl-D-glucosamine 6-phosphate => Acetate + D-Glucosamine phosphate in the cytosol. N-Acetyl-D-glucosamine-6-phosphate amidohydrolase (EC 3.5.1.25, 3.5.1.80), encoded by NODE_2_668994_670097 or NODE_3_460395_459265.
- H2O + two disacharide linked murein units, pentapeptide crosslinked tetrapeptide (A2pm->D-ala) (middle of chain) <=> Ala-Ala + two disacharide linked murein units, tripeptide crosslinked tetrapeptide (A2pm->D-ala) (middle of chain) in the cytosol. murein L,D-carboxypeptidase (murein5px4p) (periplasm) (EC 3.4.17.13), encoded by NODE_1_160386_159820.
- H2O + two linked disacharide pentapeptide murein units (uncrosslinked, middle of chain) <=> Ala-Ala + two linked disacharide pentapeptide and tripeptide murein units (uncrosslinked, middle of chain) in the cytosol. murein L,D-carboxypeptidase (murein5p5p) (periplasm) (EC 3.4.17.13), encoded by NODE_1_160386_159820.
- H2O + two linked disacharide tetrapeptide murein units (uncrosslinked, middle of chain) <=> D-Alanine + two linked disacharide tetrapeptide and tripeptide murein units (uncrosslinked, middle of chain) in the cytosol. murein L,D-carboxypeptidase (murein4p4p) (periplasm) (EC 3.4.17.13), encoded by NODE_1_160386_159820.
- H2O + two linked disacharide tetrapeptide and tripeptide murein units (uncrosslinked, middle of chain) <=> D-Alanine + two linked disacharide tripeptide murein units (uncrosslinked, middle of chain) in the cytosol. murein L,D-carboxypeptidase (murein4p3p) (periplasm) (EC 3.4.17.13), encoded by NODE_1_160386_159820.
- H2O + two disacharide linked murein units, pentapeptide corsslinked tripeptide (A2pm->A2pm) (middle of chain) => Ala-Ala + two disacharide linked murein units, tripeptide crosslinked tripeptide (A2pm->A2pm) (middle of chain) in the cytosol. murein L,D-carboxypeptidase (murein5px3p) (periplasm) (EC 3.4.17.13), encoded by NODE_1_160386_159820.
- H2O + Chitobiose => 2 N-Acetyl-beta-D-glucosamine in the cytosol. chitobiose N-acetylglucosaminohydrolase (EC 3.2.1.52, 3.2.1.29, 3.2.1.30), encoded by NODE_22_89587_88571.
- H2O + GA2 => LacCer + N-Acetyl-beta-D-galactosamine in the cytosol. beta-D-Galactosyl-1,4-beta-D-glucosylceramide N-acetylhexosaminohydrolase (EC 3.2.1.52, 3.2.1.29, 3.2.1.30), encoded by NODE_22_89587_88571.
- H2O + Globoside => Trihexosylceramide + N-Acetyl-beta-D-galactosamine in the cytosol. Trihexosylceramide N-acetylhexosaminohydrolase (EC 3.2.1.52, 3.2.1.29, 3.2.1.30), encoded by NODE_22_89587_88571.
- H2O + GM2 => GM3 + N-Acetyl-beta-D-galactosamine in the cytosol. N-Acetyl-D-galactosaminyl-(N-acetylneuraminyl)-D-galactosyl-D- glucosylceramide N-acetylhexosaminohydrolase (EC 3.2.1.52, 3.2.1.29, 3.2.1.30), encoded by NODE_22_89587_88571.
- H2O + 2-acetamido-3-O-[(1R)-1-carboxylatoethyl]-2-deoxy-6-O-phosphonato-beta-D-glucopyranose => D-Lactate + N-Acetyl-D-glucosamine 6-phosphate in the cytosol. N-acetylmuramate 6-phosphate hydro-lyase (N-acetyl-D-glucosamine 6-phosphate forming) (EC 4.2.1.126), encoded by NODE_11_171254_170370.

Genes: NODE_22_89587_88571, NODE_11_263193_261826, NODE_2_718841_717597, NODE_2_668994_670097, NODE_3_460395_459265, NODE_2_706353_705019, NODE_5_278590_279147, NODE_11_171254_170370, NODE_1_160386_159820